Peptide metabolism in Pseudomonas stutzeri DSM 4166
Subsystem of AGORA 1.03 Pseudomonas stutzeri DSM 4166, a genome-scale metabolic model of Pseudomonas stutzeri DSM 4166. It holds 18 reactions and 3 genes.

- L-alanyl-L-aspartate + Water ⇌ L-alanine + L-aspartate(1-) in the cytosol. Hydrolysis of L-alanyl-L-aspartate, encoded by g.3863.peg.308 or g.3863.peg.2348 or g.3863.peg.1759.
- L-alanyl-L-glutamine + Water ⇌ L-alanine + L-glutamine in the cytosol. Hydrolysis of L-alanyl-L-glutamine, encoded by g.3863.peg.308 or g.3863.peg.2348 or g.3863.peg.1759.
- L-alanyl-L-glutamate + Water ⇌ L-alanine + L-glutamate(1-) in the cytosol. Hydrolysis of L-alanyl-L-glutamate, encoded by g.3863.peg.308 or g.3863.peg.2348 or g.3863.peg.1759.
- L-alanylglycine + Water ⇌ L-alanine + Glycine in the cytosol. Hydrolysis of L-alanylglycine, encoded by g.3863.peg.308 or g.3863.peg.2348 or g.3863.peg.1759.
- L-alanyl-L-histidine + Water ⇌ L-alanine + L-histidine in the cytosol. Hydrolysis of L-alanyl-L-histidine, encoded by g.3863.peg.308 or g.3863.peg.2348 or g.3863.peg.1759.
- L-alanyl-L-leucine + Water ⇌ L-alanine + L-leucine in the cytosol. Hydrolysis of L-alanyl-L-leucine, encoded by g.3863.peg.308 or g.3863.peg.2348 or g.3863.peg.1759.
- L-alanyl-L-threonine + Water ⇌ L-alanine + L-threonine in the cytosol. Hydrolysis of L-alanyl-L-threonine, encoded by g.3863.peg.308 or g.3863.peg.2348 or g.3863.peg.1759.
- Water + L-methionyl-L-alanine ⇌ L-alanine + L-methionine in the cytosol. Hydrolysis of L-methionyl-L-alanine, encoded by g.3863.peg.308 or g.3863.peg.2348 or g.3863.peg.1759.
- Glycyl-L-methionine + Water ⇌ Glycine + L-methionine in the cytosol. Hydrolysis of Glycyl-L-methionine, encoded by g.3863.peg.308 or g.3863.peg.2348 or g.3863.peg.1759.
- Glycyl-L-asparagine + Water ⇌ L-asparagine + Glycine in the cytosol. Hydrolysis of Glycyl-L-asparagine, encoded by g.3863.peg.308 or g.3863.peg.2348 or g.3863.peg.1759.
- Glycyl-L-aspartate + Water ⇌ L-aspartate(1-) + Glycine in the cytosol. Hydrolysis of Glycyl-L-aspartate, encoded by g.3863.peg.308 or g.3863.peg.2348 or g.3863.peg.1759.
- Glycyl-L-glutamine + Water ⇌ L-glutamine + Glycine in the cytosol. Hydrolysis of Glycyl-L-glutamine, encoded by g.3863.peg.308 or g.3863.peg.2348 or g.3863.peg.1759.
- Glycyl-L-glutamate + Water ⇌ L-glutamate(1-) + Glycine in the cytosol. Hydrolysis of Glycyl-L-glutamate, encoded by g.3863.peg.308 or g.3863.peg.2348 or g.3863.peg.1759.
- Glycylleucine + Water ⇌ Glycine + L-leucine in the cytosol. Hydrolysis of Glycylleucine (EC 3.4.11.2), encoded by g.3863.peg.308 or g.3863.peg.2348 or g.3863.peg.1759.
- Glycylphenylalanine + Water ⇌ Glycine + L-phenylalanine in the cytosol. Hydrolysis of Glycylphenylalanine (EC 3.4.11.2, 3.4.13), encoded by g.3863.peg.308 or g.3863.peg.2348 or g.3863.peg.1759.
- Glycylproline + Water ⇌ Glycine + L-proline in the cytosol. Hydrolysis of Prolylglycine (EC 3.4.13.18), encoded by g.3863.peg.308 or g.3863.peg.2348 or g.3863.peg.1759.
- Glycyl-L-tyrosine + Water ⇌ Glycine + L-tyrosine in the cytosol. Hydrolysis of Glycyl-L-tyrosine, encoded by g.3863.peg.308 or g.3863.peg.2348 or g.3863.peg.1759.
- Gly-Cys + Water → L-cysteine + Glycine in the cytosol. Gly-Cys aminopeptidase, encoded by g.3863.peg.308 or g.3863.peg.2348 or g.3863.peg.1759.